Cardiolipin Biosynthesis CL(10:0/i-13:0/i-15:0/i-21:0) (SMP0180934, PW182626)

Organism: Homo sapiens
Category: Metabolite Pathway / Metabolic

Description
Cardiolipin (CL) is an important component of the inner mitochondrial membrane where it constitutes about 20% of the total lipid composition. It is essential for the optimal function of numerous enzymes that are involved in mitochondrial energy metabolism (Wikipedia). Cardiolipin biosynthesis occurs mainly in the mitochondria, but there also exists an alternative synthesis route for CDP-diacylglycerol that takes place in the endoplasmic reticulum. This second route may supplement this pathway. All membrane-localized enzymes are coloured dark green in the image. First, dihydroxyacetone phosphate (or glycerone phosphate) from glycolysis is used by the cytosolic enzyme glycerol-3-phosphate dehydrogenase [NAD(+)] to synthesize sn-glycerol 3-phosphate. Second, the mitochondrial outer membrane enzyme glycerol-3-phosphate acyltransferase esterifies an acyl-group to the sn-1 position of sn-glycerol 3-phosphate to form 1-acyl-sn-glycerol 3-phosphate (lysophosphatidic acid or LPA). Third, the enzyme 1-acyl-sn-glycerol-3-phosphate acyltransferase converts LPA into phosphatidic acid (PA or 1,2-diacyl-sn-glycerol 3-phosphate) by esterifying an acyl-group to the sn-2 position of the glycerol backbone. PA is then transferred to the inner mitochondrial membrane to continue cardiolipin synthesis. Fourth, magnesium-dependent phosphatidate cytidylyltransferase catalyzes the conversion of PA into CDP-diacylglycerol. Fifth, CDP-diacylglycerol--glycerol-3-phosphate 3-phosphatidyltransferase synthesizes phosphatidylglycerophosphate (PGP). Sixth, phosphatidylglycerophosphatase and protein-tyrosine phosphatase dephosphorylates PGP to form phosphatidylglycerol (PG). Last, cardiolipin synthase catalyzes the synthesis of cardiolipin by transferring a phosphatidyl group from a second CDP-diacylglycerol to PG. It requires a divalent metal cation cofactor.

Reactions among these elements
1. Dihydroxyacetone phosphate + NADH => Glycerol 3-phosphate + NAD; enzyme: Glycerol-3-phosphate dehydrogenase [NAD(+)], cytoplasmic (GPD1)
2. Decanoyl-CoA + Glycerol 3-phosphate => Coenzyme A + LysoPA(10:0/0:0); enzyme: Glycerol-3-phosphate acyltransferase (GPAM), glycerol-3-phosphate acyltransferase
3. LysoPA(10:0/0:0) + Isotridecanoyl-CoA => Coenzyme A + PA(10:0/i-13:0); enzyme: 1-Acyl-sn-glycerol-3-phosphate acyltransferase epsilon

Proteins
Glycerol-3-phosphate dehydrogenase [NAD(+)], cytoplasmic (GPD1, P21695); 1-Acyl-sn-glycerol-3-phosphate acyltransferase epsilon (AGPAT5, Q9NUQ2); Phosphatidate cytidylyltransferase 2 (CDS2, O95674); CDP-diacylglycerol--glycerol-3-phosphate 3-phosphatidyltransferase, mitochondrial (PGS1, Q32NB8); Phosphatidylglycerophosphatase and protein-tyrosine phosphatase 1 (PTPMT1, Q8WUK0); Cardiolipin synthase (CRLS1, Q9UJA2); Glycerol-3-phosphate acyltransferase

Genes in the diagram
GPAM

Metabolites
CDP-DG(i-15:0/i-21:0); Coenzyme A; Cytidine monophosphate; Cytidine triphosphate; Decanoyl-CoA; Dihydroxyacetone phosphate; Glycerol 3-phosphate; Hydrogen Ion; Isotridecanoyl-CoA; LysoPA(10:0/0:0); NAD; NADH; PA(10:0/i-13:0); PG(16:0/16:0); Phosphate; Pyrophosphate; Water

References
PMID 16678169, PMID 21173190, PMID 22409430, PMID 18238778, PMID 16460752, PMID 24549054, PMID 7772607, PMID 14702039, PMID 17974005